streptomycin biosynthesis in an organism or community that the file does not name
Subsystem of filtered-Reactions.tbl (DriesClose/Validation-PaRMMoSaHN), a genome-scale metabolic model of an organism or community that the file does not name. It holds 6 reactions and 4 genes.

- Glucose-1-phosphate + CTP <=> PPi + CDP-glucose in the cytosol. CTP:alpha-D-glucose-1-phosphate cytidylyltransferase (EC 2.7.7.33), encoded by EGBHEG_04200 or EGBHEG_09900.
- Glucose-1-phosphate <=> D-glucose-6-phosphate in the cytosol. alpha-D-Glucose 1-phosphate 1,6-phosphomutase (EC 5.4.2.2, 2.7.5.1), encoded by EGBHEG_18405.
- Ribose 1-phosphate <=> ribose-5-phosphate in the cytosol. D-Ribose 1,5-phosphomutase (EC 5.4.2.7, 2.7.5.6), encoded by EGBHEG_16090 or EGBHEG_18405.
- alpha-D-Hexose 1-phosphate <=> alpha-D-Hexose 6-phosphate in the cytosol. alpha-D-Hexose 1-phosphate 1,6-phosphomutase (EC 5.4.2.2, 2.7.5.1), encoded by EGBHEG_18405.
- Glucose-1-phosphate <=> beta-D-Glucose 6-phosphate in the cytosol. alpha-D-glucose 1,6-phosphomutase (EC 5.4.2.2, 2.7.5.1), encoded by EGBHEG_18405.
- Ribose 1-phosphate <=> alpha-D-Ribose 5-phosphate in the cytosol. D-Ribose 1,5-phosphomutase (EC 5.4.2.7, 2.7.5.6), encoded by EGBHEG_16090 or EGBHEG_18405.

Genes: EGBHEG_04200, EGBHEG_09900, EGBHEG_18405, EGBHEG_16090